One subsystem of iCN718 strain model 470.1405, a genome-scale metabolic model of Acinetobacter baumannii strain 470.1405: 7 reactions and 10 genes.

- D-Glyceraldehyde + H2O + NAD+ <-> (R)-Glycerate + 2 H+ + NADH in the cytosol. D-Glyceraldehyde dehydrogenase (EC 1.2.1.3), encoded by ABAYE1028 or ABAYE1460 or ABAYE2333 or ABAYE2837.
- ATP C10H12N5O13P3 + (R)-Glycerate <-> 3-Phospho-D-glycerate + ADP C10H12N5O10P2 + H+ in the cytosol. Glycerate kinase (EC 2.7.1.31), encoded by ABAYE0849.
- ATP C10H12N5O13P3 + Glycerol -> ADP C10H12N5O10P2 + Glycerol 3-phosphate + H+ in the cytosol. Glycerol kinase (EC 2.7.1.30), encoded by ABAYE0816.
- Acetyl-CoA + Glycerol 3-phosphate -> 1-acyl-sn-glycerol 3-phosphate + CoA in the cytosol. G3PA, encoded by ABAYE0397.
- Triacylglycerol -> 1,2-Diacyl-sn-glycerol (dihexadecanoyl, n-C16:0) + 0.041 Beta hydroxy dodecanoic acid + 0.015 Decanoic acid + 0.048 Dodecanoic acid + 0.017 Heptadecanoic acid + 0.016 Heptadecenoic acid + 0.281 Hexadecanoic acid + 0.192 Hexadecenoic acid + 0.008 Octadecanoic acid + 0.375 Octadecenoic acid + 0.003 Pentadecanoic acid + 0.003 Tetradecanoic acid in the cytosol. TRILIP, encoded by ABAYE0325 or ABAYE2810.
- 1,2-Diacyl-sn-glycerol (dihexadecanoyl, n-C16:0) -> Acylglycerol + 0.041 Beta hydroxy dodecanoic acid + 0.015 Decanoic acid + 0.048 Dodecanoic acid + 0.017 Heptadecanoic acid + 0.016 Heptadecenoic acid + 0.281 Hexadecanoic acid + 0.192 Hexadecenoic acid + 0.008 Octadecanoic acid + 0.375 Octadecenoic acid + 0.003 Pentadecanoic acid + 0.003 Tetradecanoic acid in the cytosol. DILIP, encoded by ABAYE0325 or ABAYE2810.
- CoA + Triacylglycerol -> 1,2-Diacyl-sn-glycerol (dihexadecanoyl, n-C16:0) + 0.041 Beta hydroxy dodecanoic acid + 0.015 Decanoic acid + 0.048 Dodecanoic acid + 0.017 Heptadecanoic acid + 0.016 Heptadecenoic acid + 0.281 Hexadecanoic acid + 0.192 Hexadecenoic acid + 0.008 Octadecanoic acid + 0.375 Octadecenoic acid + 0.003 Pentadecanoic acid + 0.003 Tetradecanoic acid in the cytosol. BIWLIP, encoded by ABAYE0708.

Subsystem: Glycerolipid metabolism